Pathway: Carbon metabolism - Cetorhinus maximus (basking shark)
KEGG pathway cmam01200
Organism: Cetorhinus maximus (basking shark)
The steps and any description are KEGG's general ones. This genome's genes are matched to them by orthology.
Only part of this genome's gene assignments is listed here.
Class: Pathway map

Citrate cycle (TCA cycle, Krebs cycle) (module M00009, partly present)
(1) Acetyl-CoA + Oxaloacetate <=> Citrate. Reaction R00351.
(2) Citrate => Isocitrate. Citrate <=> cis-Aconitate + H2O (R01325, EC 4.2.1.3). Catalysed by aconitate hydratase: aco1 (144667847), aco2 (144669544). Then: Isocitrate <=> cis-Aconitate + H2O (R01900, EC 4.2.1.3). Catalysed by aconitate hydratase: aco1, aco2. Alternatively: Citrate <=> Isocitrate (R01324, EC 4.2.1.3). Catalysed by aconitate hydratase: aco1, aco2.
(3) Isocitrate <=> 2-Oxoglutarate. Isocitrate + NAD+ <=> 2-Oxoglutarate + CO2 + NADH + H+ (R00709, EC 1.1.1.41). Catalysed by isocitrate dehydrogenase (NAD+): idh3a (144670095).
(4) 2-Oxoglutarate + Enzyme N6-(lipoyl)lysine => [Dihydrolipoyllysine-residue succinyltransferase] S-succinyldihydrolipoyllysine. 2-Oxoglutarate + Thiamin diphosphate <=> 3-Carboxy-1-hydroxypropyl-ThPP + CO2 (R00621, EC 1.2.4.2). Catalysed by 2-oxoglutarate dehydrogenase E1 component: LOC144694964 (144694964). Then: 3-Carboxy-1-hydroxypropyl-ThPP + Enzyme N6-(lipoyl)lysine <=> [Dihydrolipoyllysine-residue succinyltransferase] S-succinyldihydrolipoyllysine + Thiamin diphosphate (R03316, EC 1.2.4.2). Catalysed by 2-oxoglutarate dehydrogenase E1 component: LOC144694964. Alternatively: 2-Oxoglutarate + Enzyme N6-(lipoyl)lysine <=> [Dihydrolipoyllysine-residue succinyltransferase] S-succinyldihydrolipoyllysine + CO2 (R01700, EC 1.2.4.2). Catalysed by 2-oxoglutarate dehydrogenase E1 component: LOC144694964.
(5) [Dihydrolipoyllysine-residue succinyltransferase] S-succinyldihydrolipoyllysine => Succinyl-CoA + Enzyme N6-(dihydrolipoyl)lysine. Reaction R02570.
(6) Enzyme N6-(dihydrolipoyl)lysine => Enzyme N6-(lipoyl)lysine. Enzyme N6-(dihydrolipoyl)lysine + NAD+ <=> Enzyme N6-(lipoyl)lysine + NADH + H+ (R07618, EC 1.8.1.4). Catalysed by dihydrolipoyl dehydrogenase: dld (144676569).
(7) Succinyl-CoA <=> Succinate. GTP + Succinate + CoA <=> GDP + Orthophosphate + Succinyl-CoA (R00432, EC 6.2.1.4). Catalysed by succinyl-CoA synthetase alpha subunit: suclg1 (144687884); succinyl-CoA synthetase beta subunit: suclg2 (144681744), LOC144683821 (144683821), LOC144691408 (144691408). Alternatively: ITP + Succinate + CoA <=> IDP + Orthophosphate + Succinyl-CoA (R00727, EC 6.2.1.4). Catalysed by succinyl-CoA synthetase alpha subunit: suclg1; succinyl-CoA synthetase beta subunit: suclg2, LOC144683821, LOC144691408.
(8) Succinate <=> Fumarate. Reaction R02164.
(9) Fumarate <=> (S)-Malate. (S)-Malate <=> Fumarate + H2O (R01082, EC 4.2.1.2). Catalysed by fumarate hydratase, class II: fh (144689835).
(10) (S)-Malate <=> Oxaloacetate. (S)-Malate + NAD+ <=> Oxaloacetate + NADH + H+ (R00342, EC 1.1.1.37). Catalysed by malate dehydrogenase: mdh2 (144684642).

Pentose phosphate pathway, oxidative phase, glucose-6P => ribulose-5P (module M00006, partly present)
(1) beta-D-Glucose 6-phosphate => D-Glucono-1,5-lactone 6-phosphate. Reaction R02736 or R10907.
(2) D-Glucono-1,5-lactone 6-phosphate => 6-Phospho-D-gluconate. Reaction R02035.
(3) 6-Phospho-D-gluconate => D-Ribulose 5-phosphate. 6-Phospho-D-gluconate + NADP+ <=> D-Ribulose 5-phosphate + CO2 + NADPH + H+ (R01528, EC 1.1.1.44). Catalysed by 6-phosphogluconate dehydrogenase: pgd (144690365). Alternatively: 6-Phospho-D-gluconate + NAD+ <=> D-Ribulose 5-phosphate + CO2 + NADH + H+ (R10221, EC 1.1.1.343). Catalysed by 6-phosphogluconate dehydrogenase: pgd.

Further reactions
* Propanoyl-CoA => (S)-Methylmalonyl-CoA. ATP + Propanoyl-CoA + HCO3- <=> ADP + Orthophosphate + (S)-Methylmalonyl-CoA (R01859, EC 6.4.1.3). Catalysed by propionyl-CoA carboxylase beta subunit: pccb (144693700).
* (R)-Methylmalonyl-CoA <=> Succinyl-CoA (R00833, EC 5.4.99.2). Catalysed by methylmalonyl-CoA mutase: mmut (144680718).
* D-Glyceraldehyde 3-phosphate + Glycerone phosphate <=> D-Fructose 1,6-bisphosphate. D-Fructose 1,6-bisphosphate <=> Glycerone phosphate + D-Glyceraldehyde 3-phosphate (R01068, EC 4.1.2.13). Catalysed by fructose-bisphosphate aldolase, class I: aldocb (144684489).
* D-Erythrose 4-phosphate + Glycerone phosphate => Sedoheptulose 1,7-bisphosphate. Sedoheptulose 1,7-bisphosphate <=> Glycerone phosphate + D-Erythrose 4-phosphate (R01829, EC 4.1.2.13). Catalysed by fructose-bisphosphate aldolase, class I: aldocb.
* Pyruvate => Oxaloacetate. ATP + Pyruvate + HCO3- <=> ADP + Orthophosphate + Oxaloacetate (R00344, EC 6.4.1.1). Catalysed by pyruvate carboxylase: LOC144670407 (144670407).
* alpha-D-Glucose => alpha-D-Glucose 6-phosphate. ATP + alpha-D-Glucose <=> ADP + alpha-D-Glucose 6-phosphate (R01786, EC 2.7.1.1). Catalysed by hexokinase: LOC144694979 (144694979), hk1 (144694989).
* 3-Phospho-D-glycerate <=> 2-Phospho-D-glycerate. 2-Phospho-D-glycerate <=> 3-Phospho-D-glycerate (R01518, EC 5.4.2.11). Catalysed by 2,3-bisphosphoglycerate-dependent phosphoglycerate mutase: pgam1b (144694525), LOC144694950 (144694950).
* Phosphoenolpyruvate => Pyruvate. ATP + Pyruvate <=> ADP + Phosphoenolpyruvate (R00200, EC 2.7.1.40). Catalysed by pyruvate kinase: pkma (144669955).
* Glycine => Ammonia. Glycine + Tetrahydrofolate + NAD+ <=> 5,10-Methylenetetrahydrofolate + Ammonia + CO2 + NADH + H+ (R01221, EC 1.4.1.27). Catalysed by dihydrolipoyl dehydrogenase: dld.
* Oxaloacetate <=> L-Aspartate. L-Aspartate + 2-Oxoglutarate <=> Oxaloacetate + L-Glutamate (R00355, EC 2.6.1.1). Catalysed by aspartate aminotransferase, mitochondrial: LOC144673294 (144673294).
* Acetate => Acetyl-CoA. ATP + Acetate + CoA <=> AMP + Diphosphate + Acetyl-CoA (R00235, EC 6.2.1.1). Catalysed by acetyl-CoA synthetase: acss2 (144688493).
* Propanoyl-CoA => Propenoyl-CoA. Propanoyl-CoA + Oxygen <=> Propenoyl-CoA + Hydrogen peroxide (R12356, EC 1.3.3.6). Catalysed by acyl-CoA oxidase: acox1 (144699675).
* Dihydrolipoylprotein => Lipoylprotein. Dihydrolipoylprotein + NAD+ <=> Lipoylprotein + NADH + H+ (R03815, EC 1.8.1.4). Catalysed by dihydrolipoyl dehydrogenase: dld.
* 2-Oxoglutarate <=> L-Glutamate. L-Glutamate + NADP+ + H2O <=> 2-Oxoglutarate + Ammonia + NADPH + H+ (R00248, EC 1.4.1.3). Catalysed by glutamate dehydrogenase (NAD(P)+): LOC144668528 (144668528).
* Pyruvate => Acetyl-CoA. Pyruvate + CoA + NAD+ <=> Acetyl-CoA + CO2 + NADH + H+ (R00209, EC 1.2.1.104). Catalysed by pyruvate dehydrogenase E1 component subunit beta: pdhb (144681716); dihydrolipoyl dehydrogenase: dld.
* Butanoyl-CoA => Crotonoyl-CoA. Butanoyl-CoA + FAD <=> FADH2 + Crotonoyl-CoA (R01175, EC 1.3.3.6). Catalysed by acyl-CoA oxidase: acox1.
* 2-Oxoglutarate => Succinyl-CoA. 2-Oxoglutarate + CoA + NAD+ <=> Succinyl-CoA + CO2 + NADH + H+ (R08549, EC 1.2.1.105). Catalysed by 2-oxoglutarate dehydrogenase E1 component: LOC144694964; dihydrolipoyl dehydrogenase: dld.
